AAA028I14Balanced (celawson87/reverseEcology): Reactions with no subsystem
Organism: an organism or community that the file does not name
2 reactions and 2 genes.

1. UDP-N-acetylmuramoyl-L-alanyl-D-glutamyl-meso-2,6-, EC 6.3.2.10, 6.3.2.15
   ATP + UDP-N-acetylmuramoyl-L-alanyl-D-gamma-glutamyl-meso-2-6-diaminopimelate + Ala-Ala → H+ + Phosphate + ADP + UDP-N-acetylmuramoyl-L-alanyl-D-glutamyl-6-carboxy-L-lysyl-D-alanyl- D-alanine  (cytoplasm)
   Genes: kb|g.236166.CDS.159

2. cytosine transport in via proton symport
   H+ [extracellular] + Cytosine [extracellular] ⇌ H+ [cytoplasm] + Cytosine [cytoplasm]
   Genes: kb|g.236166.CDS.72

Genes: kb|g.236166.CDS.159, kb|g.236166.CDS.72